A KEGG organism pathway
Organism: Mannheimia varigena USDA-ARS-USMARC-1296 (Prokaryotes > Bacteria > other Gammaproteobacteria > Mannheimia) (part 3 of 6)
Genes are placed on KEGG's reference pathway by orthology. The organism may not use every step.

Reaction sequence 27:
3) (R)-4'-Phosphopantothenoyl-L-cysteine <=> Pantetheine 4'-phosphate. (R)-4'-Phosphopantothenoyl-L-cysteine <=> Pantetheine 4'-phosphate + CO2 (R03269, EC 4.1.1.36). Catalysed by phosphopantothenoylcysteine decarboxylase / phosphopantothenate---cysteine ligase: X808_2150.
4) Pantetheine 4'-phosphate <=> Dephospho-CoA. ATP + Pantetheine 4'-phosphate <=> Diphosphate + Dephospho-CoA (R03035, EC 2.7.7.3). Catalysed by pantetheine-phosphate adenylyltransferase: X808_15200.
5) Dephospho-CoA <=> CoA. ATP + Dephospho-CoA <=> ADP + CoA (R00130, EC 2.7.1.24). Catalysed by dephospho-CoA kinase: X808_8060.

Reaction sequence 28:
1) Ascorbate <=> L-Ascorbate 6-phosphate. Protein N(pi)-phospho-L-histidine + Ascorbate <=> Protein histidine + L-Ascorbate 6-phosphate (R07671, EC 2.7.1.194). Catalysed by ascorbate PTS system EIIA or EIIAB component: X808_20310; ascorbate PTS system EIIB component: X808_20290.
2) L-Ascorbate 6-phosphate <=> 3-Dehydro-L-gulonate 6-phosphate. L-Ascorbate 6-phosphate + H2O <=> 3-Dehydro-L-gulonate 6-phosphate (R07677, EC 3.1.1.-). Catalysed by L-ascorbate 6-phosphate lactonase: X808_20280.
3) 3-Dehydro-L-gulonate 6-phosphate <=> L-Xylulose 5-phosphate. 3-Dehydro-L-gulonate 6-phosphate + H+ <=> L-Xylulose 5-phosphate + CO2 (R07125, EC 4.1.1.85). Catalysed by 3-dehydro-L-gulonate-6-phosphate decarboxylase: X808_20320.
4) L-Xylulose 5-phosphate <=> L-Ribulose 5-phosphate. L-Ribulose 5-phosphate <=> L-Xylulose 5-phosphate (R03244, EC 5.1.3.22). Catalysed by L-ribulose-5-phosphate 3-epimerase: X808_20260.
5) L-Ribulose 5-phosphate <=> D-Xylulose 5-phosphate (R05850, EC 5.1.3.4). Catalysed by L-ribulose-5-phosphate 4-epimerase: X808_20250.

Reaction sequence 29:
1) GTP <=> (8S)-3',8-Cyclo-7,8-dihydroguanosine 5'-triphosphate. GTP + S-Adenosyl-L-methionine + Reduced acceptor <=> (8S)-3',8-Cyclo-7,8-dihydroguanosine 5'-triphosphate + 5'-Deoxyadenosine + L-Methionine + Acceptor (R09394, EC 4.1.99.22). Catalysed by GTP 3',8-cyclase: X808_10740.
2) (8S)-3',8-Cyclo-7,8-dihydroguanosine 5'-triphosphate <=> Precursor Z. (8S)-3',8-Cyclo-7,8-dihydroguanosine 5'-triphosphate + H2O <=> Precursor Z + Diphosphate (R11372, EC 4.6.1.17). Catalysed by cyclic pyranopterin monophosphate synthase: X808_10750.
3) Precursor Z <=> Molybdopterin. Precursor Z + 2 Thiocarboxy-[sulfur-carrier protein] <=> Molybdopterin + 2 Sulfur-carrier protein (R09395, EC 2.8.1.12). Catalysed by molybdopterin synthase catalytic subunit: X808_10770.
4) Molybdopterin <=> Adenylated molybdopterin. ATP + Molybdopterin <=> Diphosphate + Adenylated molybdopterin (R09726, EC 2.7.7.75). Catalysed by molybdopterin adenylyltransferase: X808_20010.
5) Adenylated molybdopterin <=> Molybdoenzyme molybdenum cofactor. Adenylated molybdopterin + Molybdate <=> Molybdoenzyme molybdenum cofactor + AMP + H2O (R09735, EC 2.10.1.1). Catalysed by molybdopterin molybdotransferase: X808_14410.

Reaction sequence 30:
1) IMP <=> N6-(1,2-Dicarboxyethyl)-AMP. GTP + IMP + L-Aspartate <=> GDP + Orthophosphate + N6-(1,2-Dicarboxyethyl)-AMP (R01135, EC 6.3.4.4). Catalysed by adenylosuccinate synthase: X808_6950.
2) N6-(1,2-Dicarboxyethyl)-AMP <=> AMP. N6-(1,2-Dicarboxyethyl)-AMP <=> Fumarate + AMP (R01083, EC 4.3.2.2). Catalysed by adenylosuccinate lyase: X808_12400.
3) AMP <=> ADP. ATP + AMP <=> 2 ADP (R00127, EC 2.7.4.3). Catalysed by adenylate kinase: X808_4950.
4) ADP <=> ATP. ATP + NDP <=> ADP + Nucleoside triphosphate (R00331, EC 2.7.4.6). Catalysed by nucleoside-diphosphate kinase: X808_7440.

Reaction sequence 31:
1) D-Ribulose 5-phosphate <=> D-Arabinose 5-phosphate. D-Arabinose 5-phosphate <=> D-Ribulose 5-phosphate (R01530, EC 5.3.1.13). Catalysed by arabinose-5-phosphate isomerase: X808_770.
2) D-Arabinose 5-phosphate <=> 3-Deoxy-D-manno-octulosonate 8-phosphate. 3-Deoxy-D-manno-octulosonate 8-phosphate + Orthophosphate <=> Phosphoenolpyruvate + D-Arabinose 5-phosphate + H2O (R03254, EC 2.5.1.55). Catalysed by 2-dehydro-3-deoxyphosphooctonate aldolase (KDO 8-P synthase): X808_16380.
3) 3-Deoxy-D-manno-octulosonate 8-phosphate <=> 3-Deoxy-D-manno-octulosonate. 3-Deoxy-D-manno-octulosonate 8-phosphate + H2O <=> 3-Deoxy-D-manno-octulosonate + Orthophosphate (R03350, EC 3.1.3.45). Catalysed by 3-deoxy-D-manno-octulosonate 8-phosphate phosphatase (KDO 8-P phosphatase): X808_17840.
4) 3-Deoxy-D-manno-octulosonate <=> CMP-3-deoxy-D-manno-octulosonate. CTP + 3-Deoxy-D-manno-octulosonate <=> Diphosphate + CMP-3-deoxy-D-manno-octulosonate (R03351, EC 2.7.7.38). Catalysed by 3-deoxy-manno-octulosonate cytidylyltransferase (CMP-KDO synthetase): X808_5700.

Reaction sequence 32:
1) D-Galactose <=> alpha-D-Galactose (R10619, EC 5.1.3.3). Catalysed by aldose 1-epimerase: X808_6580.
2) alpha-D-Galactose <=> alpha-D-Galactose 1-phosphate. ATP + alpha-D-Galactose <=> ADP + alpha-D-Galactose 1-phosphate (R01092, EC 2.7.1.6). Catalysed by galactokinase: X808_6590.
3) alpha-D-Galactose 1-phosphate + UDP-glucose <=> UDP-alpha-D-galactose + D-Glucose 1-phosphate. UDP-glucose + alpha-D-Galactose 1-phosphate <=> D-Glucose 1-phosphate + UDP-alpha-D-galactose (R00955, EC 2.7.7.12). Catalysed by UDPglucose--hexose-1-phosphate uridylyltransferase: X808_6600.
4) UDP-alpha-D-galactose <=> UDP-glucose. UDP-glucose <=> UDP-alpha-D-galactose (R00291, EC 5.1.3.2). Catalysed by UDP-glucose 4-epimerase: X808_4970.

Reaction sequence 33:
1) 3-Methyl-2-oxobutanoic acid + Acetyl-CoA <=> alpha-Isopropylmalate. alpha-Isopropylmalate + CoA <=> Acetyl-CoA + 3-Methyl-2-oxobutanoic acid + H2O (R01213, EC 2.3.3.13). Catalysed by 2-isopropylmalate synthase: X808_13870.
2) alpha-Isopropylmalate => (2R,3S)-3-Isopropylmalate. alpha-Isopropylmalate <=> 2-Isopropylmaleate + H2O (R03968, EC 4.2.1.33). Catalysed by 3-isopropylmalate/(R)-2-methylmalate dehydratase large subunit: X808_4180; 3-isopropylmalate/(R)-2-methylmalate dehydratase small subunit: X808_4170. Then: (2R,3S)-3-Isopropylmalate <=> 2-Isopropylmaleate + H2O (R04001, EC 4.2.1.33). Catalysed by 3-isopropylmalate/(R)-2-methylmalate dehydratase large subunit: X808_4180; 3-isopropylmalate/(R)-2-methylmalate dehydratase small subunit: X808_4170.
3) (2R,3S)-3-Isopropylmalate <=> 4-Methyl-2-oxopentanoate. (2R,3S)-3-Isopropylmalate + NAD+ <=> (2S)-2-Isopropyl-3-oxosuccinate + NADH + H+ (R04426, EC 1.1.1.85). Catalysed by 3-isopropylmalate dehydrogenase: X808_11820. Then: 4-Methyl-2-oxopentanoate + CO2 <=> (2S)-2-Isopropyl-3-oxosuccinate (R01652). Non-enzymatic.

Reaction sequence 34 (genes listed for only part of it):
1) Acetyl-CoA <=> Malonyl-CoA. ATP + Acetyl-CoA + HCO3- <=> ADP + Orthophosphate + Malonyl-CoA (R00742, EC 6.4.1.2). Catalysed by acetyl-CoA carboxylase, biotin carboxylase subunit: X808_1790; acetyl-CoA carboxylase carboxyl transferase subunit alpha: X808_19930; acetyl-CoA carboxylase carboxyl transferase subunit beta: X808_10820; acetyl-CoA carboxylase biotin carboxyl carrier protein: X808_1800.
2) Malonyl-CoA <=> Malonyl-[acyl-carrier protein]. Malonyl-CoA + Acyl-carrier protein <=> CoA + Malonyl-[acyl-carrier protein] (R01626, EC 2.3.1.39). Catalysed by [acyl-carrier-protein] S-malonyltransferase: X808_18970.
3) From the substrate of step 1: Acetyl-CoA <=> Acetyl-[acyl-carrier protein]. Reaction R01624. No gene is listed for this step.
4) Acetyl-[acyl-carrier protein] + Malonyl-[acyl-carrier protein] <=> Acetoacetyl-[acp]. Reaction R04355 (X808_5550), as in step 1 of reaction sequence 1.
  Alternative to steps 3-4: Acetyl-CoA + Malonyl-[acyl-carrier protein] <=> Acetoacetyl-[acp]. Acetyl-CoA + Malonyl-[acyl-carrier protein] <=> Acetoacetyl-[acp] + CoA + CO2 (R10707, EC 2.3.1.180). Catalysed by 3-oxoacyl-[acyl-carrier-protein] synthase III: X808_18420.

Reaction sequence 35:
1) D-Glucose 1-phosphate <=> dTDP-glucose. dTTP + D-Glucose 1-phosphate <=> Diphosphate + dTDP-glucose (R02328, EC 2.7.7.24). Catalysed by glucose-1-phosphate thymidylyltransferase: X808_3050.
2) dTDP-glucose <=> dTDP-4-oxo-6-deoxy-D-glucose. dTDP-glucose <=> dTDP-4-oxo-6-deoxy-D-glucose + H2O (R06513, EC 4.2.1.46). Catalysed by dTDP-glucose 4,6-dehydratase: X808_3040.
3) dTDP-4-oxo-6-deoxy-D-glucose <=> dTDP-4-dehydro-beta-L-rhamnose (R06514, EC 5.1.3.13). Catalysed by dTDP-4-dehydrorhamnose 3,5-epimerase: X808_3070.
4) dTDP-4-dehydro-beta-L-rhamnose <=> dTDP-L-rhamnose. dTDP-L-rhamnose + NADP+ <=> dTDP-4-dehydro-beta-L-rhamnose + NADPH + H+ (R02777, EC 1.1.1.133). Catalysed by dTDP-4-dehydrorhamnose reductase: X808_3060.

Reaction sequence 36 (genes listed for only part of it):
1) D-Glucose 1-phosphate <=> UDP-glucose. UTP + D-Glucose 1-phosphate <=> Diphosphate + UDP-glucose (R00289, EC 2.7.7.9). Catalysed by UTP--glucose-1-phosphate uridylyltransferase: X808_11580.
2) UDP-glucose <=> Amylose. Reaction R00292. No gene is listed for this step.
3) From the substrate of step 1: D-Glucose 1-phosphate <=> ADP-glucose. ATP + D-Glucose 1-phosphate <=> Diphosphate + ADP-glucose (R00948, EC 2.7.7.27). Catalysed by glucose-1-phosphate adenylyltransferase: X808_7700.
4) ADP-glucose <=> Amylose. ADP-glucose + Amylose <=> ADP + Amylose (R02421, EC 2.4.1.21). Catalysed by starch synthase: X808_7710.
5) Amylose <=> Starch (R02110, EC 2.4.1.18). Catalysed by 1,4-alpha-glucan branching enzyme: X808_7680.

Reaction sequence 37:
1) Octanoyl-[acp] <=> [Lipoyl-carrier protein E2]-N6-octanoyl-L-lysine. Octanoyl-[acp] + Lipoyl-carrier protein E2 <=> [Lipoyl-carrier protein E2]-N6-octanoyl-L-lysine + Acyl-carrier protein (R12427, EC 2.3.1.181). Catalysed by lipoyl(octanoyl) transferase: X808_530.
2) [Lipoyl-carrier protein E2]-N6-octanoyl-L-lysine <=> Enzyme N6-(dihydrolipoyl)lysine. [Lipoyl-carrier protein E2]-N6-octanoyl-L-lysine + [Fe-S] cluster scaffold protein carrying a [4Fe-4S]2+ cluster + 2 S-Adenosyl-L-methionine + 2 Reduced [2Fe-2S] ferredoxin + 8 H+ <=> Enzyme N6-(dihydrolipoyl)lysine + [Fe-S] cluster scaffold protein + 2 Hydrogen sulfide + 4 Fe2+ + 2 L-Methionine + 2 5'-Deoxyadenosine + 2 Oxidized [2Fe-2S] ferredoxin (R12423, EC 2.8.1.8). Catalysed by lipoyl synthase: X808_540.
3) From the substrate of step 1: Octanoyl-[acp] <=> [Glycine cleavage system H]-N6-octanoyl-L-lysine. Octanoyl-[acp] + Glycine cleavage system H <=> [Glycine cleavage system H]-N6-octanoyl-L-lysine + Acyl-carrier protein (R12428, EC 2.3.1.181). Catalysed by lipoyl(octanoyl) transferase: X808_530.
4) [Glycine cleavage system H]-N6-octanoyl-L-lysine <=> Dihydrolipoylprotein. [Glycine cleavage system H]-N6-octanoyl-L-lysine + [Fe-S] cluster scaffold protein carrying a [4Fe-4S]2+ cluster + 2 S-Adenosyl-L-methionine + 2 Reduced [2Fe-2S] ferredoxin + 8 H+ <=> Dihydrolipoylprotein + [Fe-S] cluster scaffold protein + 2 Hydrogen sulfide + 4 Fe2+ + 2 L-Methionine + 2 5'-Deoxyadenosine + 2 Oxidized [2Fe-2S] ferredoxin (R12424, EC 2.8.1.8). Catalysed by lipoyl synthase: X808_540.

Reaction sequence 38:
1) 5-(2-Hydroxyethyl)-4-methylthiazole <=> 4-Methyl-5-(2-phosphooxyethyl)thiazole. ATP + 5-(2-Hydroxyethyl)-4-methylthiazole <=> ADP + 4-Methyl-5-(2-phosphooxyethyl)thiazole (R04448, EC 2.7.1.50). Catalysed by hydroxyethylthiazole kinase: X808_4520.
2) New starting compound: 4-Amino-5-hydroxymethyl-2-methylpyrimidine <=> 4-Amino-2-methyl-5-(phosphooxymethyl)pyrimidine. ATP + 4-Amino-5-hydroxymethyl-2-methylpyrimidine <=> ADP + 4-Amino-2-methyl-5-(phosphooxymethyl)pyrimidine (R03471, EC 2.7.1.49). Catalysed by hydroxymethylpyrimidine kinase / phosphomethylpyrimidine kinase / thiamine-phosphate diphosphorylase: X808_4490.
3) 4-Amino-2-methyl-5-(phosphooxymethyl)pyrimidine <=> 4-Amino-5-hydroxymethyl-2-methylpyrimidine diphosphate. ATP + 4-Amino-2-methyl-5-(phosphooxymethyl)pyrimidine <=> ADP + 4-Amino-5-hydroxymethyl-2-methylpyrimidine diphosphate (R04509, EC 2.7.4.7). Catalysed by hydroxymethylpyrimidine kinase / phosphomethylpyrimidine kinase / thiamine-phosphate diphosphorylase: X808_4490.
4) 4-Amino-5-hydroxymethyl-2-methylpyrimidine diphosphate + 4-Methyl-5-(2-phosphooxyethyl)thiazole <=> Thiamin monophosphate. 4-Amino-5-hydroxymethyl-2-methylpyrimidine diphosphate + 4-Methyl-5-(2-phosphooxyethyl)thiazole <=> Diphosphate + Thiamin monophosphate (R03223, EC 2.5.1.3). Catalysed by hydroxymethylpyrimidine kinase / phosphomethylpyrimidine kinase / thiamine-phosphate diphosphorylase: X808_4490.

Reaction sequence 39:
1) D-Glucose 1-phosphate <=> dTDP-glucose. Reaction R02328 (X808_3050), as in step 1 of reaction sequence 35.
2) dTDP-glucose <=> dTDP-4-oxo-6-deoxy-D-glucose. Reaction R06513 (X808_3040), as in step 2 of reaction sequence 35.
3) dTDP-4-oxo-6-deoxy-D-glucose <=> dTDP-4-amino-4,6-dideoxy-D-galactose. dTDP-4-amino-4,6-dideoxy-D-galactose + 2-Oxoglutarate <=> dTDP-4-oxo-6-deoxy-D-glucose + L-Glutamate (R04438, EC 2.6.1.59). Catalysed by dTDP-4-amino-4,6-dideoxygalactose transaminase: X808_19400.
4) dTDP-4-amino-4,6-dideoxy-D-galactose <=> dTDP-4-acetamido-4,6-dideoxy-alpha-D-galactose. Acetyl-CoA + dTDP-4-amino-4,6-dideoxy-D-galactose <=> CoA + dTDP-4-acetamido-4,6-dideoxy-alpha-D-galactose (R10142, EC 2.3.1.210). Catalysed by dTDP-4-amino-4,6-dideoxy-D-galactose acyltransferase: X808_19410.

Reaction sequence 40:
1) 3-Phospho-D-glycerate <=> 3-Phosphonooxypyruvate. 3-Phospho-D-glycerate + NAD+ <=> 3-Phosphonooxypyruvate + NADH + H+ (R01513, EC 1.1.1.95). Catalysed by D-3-phosphoglycerate dehydrogenase / 2-oxoglutarate reductase: X808_3220.
2) 3-Phosphonooxypyruvate <=> O-Phospho-L-serine. O-Phospho-L-serine + 2-Oxoglutarate <=> 3-Phosphonooxypyruvate + L-Glutamate (R04173, EC 2.6.1.52). Catalysed by phosphoserine aminotransferase: X808_9790.
3) O-Phospho-L-serine <=> L-Serine. O-Phospho-L-serine + H2O <=> L-Serine + Orthophosphate (R00582, EC 3.1.3.3). Catalysed by phosphoserine phosphatase: X808_16600.

Reaction sequence 41:
1) L-Glutamate <=> L-Glutamyl 5-phosphate. ATP + L-Glutamate <=> ADP + L-Glutamyl 5-phosphate (R00239, EC 2.7.2.11). Catalysed by glutamate 5-kinase: X808_7950.
2) L-Glutamyl 5-phosphate <=> L-Glutamate 5-semialdehyde. L-Glutamate 5-semialdehyde + Orthophosphate + NADP+ <=> L-Glutamyl 5-phosphate + NADPH + H+ (R03313, EC 1.2.1.41). Catalysed by glutamate-5-semialdehyde dehydrogenase: X808_19040.
3) L-Glutamate 5-semialdehyde <=> (S)-1-Pyrroline-5-carboxylate. L-Glutamate 5-semialdehyde <=> (S)-1-Pyrroline-5-carboxylate + H2O (R03314). Non-enzymatic.
4) (S)-1-Pyrroline-5-carboxylate <=> L-Proline. L-Proline + NADP+ <=> (S)-1-Pyrroline-5-carboxylate + NADPH + H+ (R01251, EC 1.5.1.2). Catalysed by pyrroline-5-carboxylate reductase: X808_17080.

Reaction sequence 42:
1) Phosphatidate <=> CDP-diacylglycerol. CTP + Phosphatidate <=> Diphosphate + CDP-diacylglycerol (R01799, EC 2.7.7.41). Catalysed by phosphatidate cytidylyltransferase: X808_8280.
2) CDP-diacylglycerol <=> Phosphatidylserine. CDP-diacylglycerol + L-Serine <=> CMP + Phosphatidylserine (R01800, EC 2.7.8.8). Catalysed by CDP-diacylglycerol---serine O-phosphatidyltransferase: X808_3290.
3) Phosphatidylserine <=> Phosphatidylethanolamine. Phosphatidylserine <=> Phosphatidylethanolamine + CO2 (R02055, EC 4.1.1.65). Catalysed by phosphatidylserine decarboxylase: X808_18200.

Reaction sequence 43:
1) Carbamoyl phosphate + L-Ornithine <=> L-Citrulline. Carbamoyl phosphate + L-Ornithine <=> Orthophosphate + L-Citrulline (R01398, EC 2.1.3.3). Catalysed by ornithine carbamoyltransferase: X808_18520.
2) L-Citrulline + L-Aspartate <=> N-(L-Arginino)succinate. ATP + L-Citrulline + L-Aspartate <=> AMP + Diphosphate + N-(L-Arginino)succinate (R01954, EC 6.3.4.5). Catalysed by argininosuccinate synthase: X808_13150.
3) N-(L-Arginino)succinate <=> L-Arginine + Fumarate. N-(L-Arginino)succinate <=> Fumarate + L-Arginine (R01086, EC 4.3.2.1). Catalysed by argininosuccinate lyase: X808_16800.

Reaction sequence 44:
1) UDP-N-acetyl-alpha-D-glucosamine <=> N-Acetyl-D-mannosamine. UDP-N-acetyl-alpha-D-glucosamine + H2O <=> N-Acetyl-D-mannosamine + UDP (R00414, EC 3.2.1.183). Catalysed by UDP-N-acetylglucosamine 2-epimerase (hydrolysing): X808_15550.
2) N-Acetyl-D-mannosamine <=> N-Acetylneuraminate. N-Acetylneuraminate + Orthophosphate <=> N-Acetyl-D-mannosamine + Phosphoenolpyruvate + H2O (R01804, EC 2.5.1.56). Catalysed by N-acetylneuraminate synthase: X808_15570.
3) N-Acetylneuraminate <=> CMP-N-acetylneuraminate. CTP + N-Acetylneuraminate <=> Diphosphate + CMP-N-acetylneuraminate (R01117, EC 2.7.7.43). Catalysed by N-acylneuraminate cytidylyltransferase: X808_15560.

Reaction sequence 45:
1) L-Serine <=> O-Acetyl-L-serine. L-Serine + Acetyl-CoA <=> O-Acetyl-L-serine + CoA (R00586, EC 2.3.1.30). Catalysed by serine O-acetyltransferase: X808_18040.
2) O-Acetyl-L-serine + Hydrogen sulfide <=> L-Cysteine. O-Acetyl-L-serine + Hydrogen sulfide <=> L-Cysteine + Acetate (R00897, EC 2.5.1.47). Catalysed by cysteine synthase: X808_15300.

Reaction sequence 46:
1) Acetyl-CoA <=> Acetyl phosphate. Acetyl-CoA + Orthophosphate <=> CoA + Acetyl phosphate (R00230, EC 2.3.1.8). Catalysed by phosphate acetyltransferase: X808_10420.
2) Acetyl phosphate <=> Acetate. ATP + Acetate <=> ADP + Acetyl phosphate (R00315, EC 2.7.2.1). Catalysed by acetate kinase: X808_10430.

Reaction sequence 47 (genes listed for only part of it):
1) alpha-D-Glucose <=> alpha-D-Glucose 6-phosphate. Reaction R01786 or R02189 or R09085. No gene is listed for this step.
2) alpha-D-Glucose 6-phosphate <=> D-Fructose 6-phosphate. Reaction R13199 (X808_15710), as in step 9 of reaction sequence 4.
3) D-Fructose 6-phosphate <=> D-Fructose 1,6-bisphosphate. ATP + D-Fructose 6-phosphate <=> ADP + D-Fructose 1,6-bisphosphate (R00756, EC 2.7.1.11). Catalysed by 6-phosphofructokinase 1: X808_7060.
4) D-Fructose 1,6-bisphosphate <=> Glycerone phosphate + D-Glyceraldehyde 3-phosphate. Reaction R01068 (X808_6230), as in step 7 of reaction sequence 15.
5) Glycerone phosphate <=> D-Glyceraldehyde 3-phosphate. Reaction R01015 (X808_18270), as in step 6 of reaction sequence 15.
6) D-Glyceraldehyde 3-phosphate <=> 3-Phospho-D-glyceroyl phosphate. Reaction R01061 (X808_11780), as in step 5 of reaction sequence 15.
7) 3-Phospho-D-glyceroyl phosphate <=> 3-Phospho-D-glycerate. Reaction R01512 (X808_6220), as in step 4 of reaction sequence 15.
8) 3-Phospho-D-glycerate <=> 2-Phospho-D-glycerate. Reaction R01518 (X808_12480), as in step 3 of reaction sequence 15.
9) 2-Phospho-D-glycerate <=> Phosphoenolpyruvate. Reaction R00658 (X808_6720), as in step 2 of reaction sequence 15.
10) Phosphoenolpyruvate <=> Pyruvate. ATP + Pyruvate <=> ADP + Phosphoenolpyruvate (R00200, EC 2.7.1.40). Catalysed by pyruvate kinase: X808_5860.

Reaction sequence 48 (genes listed for only part of it):
1) GTP <=> 2,5-Diamino-6-(5-phospho-D-ribosylamino)pyrimidin-4(3H)-one. GTP + 4 H2O <=> Formate + 2,5-Diamino-6-(5-phospho-D-ribosylamino)pyrimidin-4(3H)-one + 2 Orthophosphate (R00425, EC 3.5.4.25). Catalysed by 3,4-dihydroxy 2-butanone 4-phosphate synthase / GTP cyclohydrolase II: X808_14010.
2) 2,5-Diamino-6-(5-phospho-D-ribosylamino)pyrimidin-4(3H)-one <=> 5-Amino-6-(5'-phosphoribosylamino)uracil. 2,5-Diamino-6-(5-phospho-D-ribosylamino)pyrimidin-4(3H)-one + H2O <=> 5-Amino-6-(5'-phosphoribosylamino)uracil + Ammonia (R03459, EC 3.5.4.26). Catalysed by diaminohydroxyphosphoribosylaminopyrimidine deaminase / 5-amino-6-(5-phosphoribosylamino)uracil reductase: X808_14030.
3) 5-Amino-6-(5'-phosphoribosylamino)uracil <=> 5-Amino-6-(5'-phospho-D-ribitylamino)uracil. 5-Amino-6-(5'-phospho-D-ribitylamino)uracil + NADP+ <=> 5-Amino-6-(5'-phosphoribosylamino)uracil + NADPH + H+ (R03458, EC 1.1.1.193). Catalysed by diaminohydroxyphosphoribosylaminopyrimidine deaminase / 5-amino-6-(5-phosphoribosylamino)uracil reductase: X808_14030.
4) 5-Amino-6-(5'-phospho-D-ribitylamino)uracil <=> 5-Amino-6-(1-D-ribitylamino)uracil. Reaction R07280. No gene is listed for this step.
5) New starting compound: D-Ribulose 5-phosphate <=> L-3,4-Dihydroxybutan-2-one 4-phosphate. D-Ribulose 5-phosphate <=> L-3,4-Dihydroxybutan-2-one 4-phosphate + Formate (R07281, EC 4.1.99.12). Catalysed by 3,4-dihydroxy 2-butanone 4-phosphate synthase / GTP cyclohydrolase II: X808_14010.
6) 5-Amino-6-(1-D-ribitylamino)uracil + L-3,4-Dihydroxybutan-2-one 4-phosphate <=> 6,7-Dimethyl-8-(D-ribityl)lumazine. 5-Amino-6-(1-D-ribitylamino)uracil + L-3,4-Dihydroxybutan-2-one 4-phosphate <=> 6,7-Dimethyl-8-(D-ribityl)lumazine + 2 H2O + Orthophosphate (R04457, EC 2.5.1.78). Catalysed by 6,7-dimethyl-8-ribityllumazine synthase: X808_13990.
7) 6,7-Dimethyl-8-(D-ribityl)lumazine <=> Riboflavin. 2 6,7-Dimethyl-8-(D-ribityl)lumazine <=> Riboflavin + 5-Amino-6-(1-D-ribitylamino)uracil (R00066, EC 2.5.1.9). Catalysed by riboflavin synthase: X808_14020.
8) Riboflavin <=> FMN. ATP + Riboflavin <=> ADP + FMN (R00549, EC 2.7.1.26). Catalysed by riboflavin kinase / FMN adenylyltransferase: X808_3270.
9) FMN <=> FAD. ATP + FMN <=> Diphosphate + FAD (R00161, EC 2.7.7.2). Catalysed by riboflavin kinase / FMN adenylyltransferase: X808_3270.

Reaction sequence 49 (genes listed for only part of it):
1) D-Glyceraldehyde 3-phosphate + Pyruvate <=> 1-Deoxy-D-xylulose 5-phosphate. Pyruvate + D-Glyceraldehyde 3-phosphate <=> 1-Deoxy-D-xylulose 5-phosphate + CO2 (R05636, EC 2.2.1.7). Catalysed by 1-deoxy-D-xylulose-5-phosphate synthase: X808_16270.
2) 1-Deoxy-D-xylulose 5-phosphate <=> 2-C-Methyl-D-erythritol 4-phosphate. 2-C-Methyl-D-erythritol 4-phosphate + NADP+ <=> 1-Deoxy-D-xylulose 5-phosphate + NADPH + H+ (R05688, EC 1.1.1.267). Catalysed by 1-deoxy-D-xylulose-5-phosphate reductoisomerase: X808_13730.
3) 2-C-Methyl-D-erythritol 4-phosphate <=> 4-(Cytidine 5'-diphospho)-2-C-methyl-D-erythritol. 2-C-Methyl-D-erythritol 4-phosphate + CTP <=> 4-(Cytidine 5'-diphospho)-2-C-methyl-D-erythritol + Diphosphate (R05633, EC 2.7.7.60). Catalysed by 2-C-methyl-D-erythritol 4-phosphate cytidylyltransferase: X808_8380.
4) 4-(Cytidine 5'-diphospho)-2-C-methyl-D-erythritol <=> 2-Phospho-4-(cytidine 5'-diphospho)-2-C-methyl-D-erythritol. 4-(Cytidine 5'-diphospho)-2-C-methyl-D-erythritol + ATP <=> 2-Phospho-4-(cytidine 5'-diphospho)-2-C-methyl-D-erythritol + ADP (R05634, EC 2.7.1.148). Catalysed by 4-diphosphocytidyl-2-C-methyl-D-erythritol kinase: X808_8550.
5) 2-Phospho-4-(cytidine 5'-diphospho)-2-C-methyl-D-erythritol <=> 2-C-Methyl-D-erythritol 2,4-cyclodiphosphate. 2-Phospho-4-(cytidine 5'-diphospho)-2-C-methyl-D-erythritol <=> 2-C-Methyl-D-erythritol 2,4-cyclodiphosphate + CMP (R05637, EC 4.6.1.12). Catalysed by 2-C-methyl-D-erythritol 2,4-cyclodiphosphate synthase: X808_8370.
6) 2-C-Methyl-D-erythritol 2,4-cyclodiphosphate <=> 1-Hydroxy-2-methyl-2-butenyl 4-diphosphate. 2-C-Methyl-D-erythritol 2,4-cyclodiphosphate + 2 Reduced ferredoxin <=> 1-Hydroxy-2-methyl-2-butenyl 4-diphosphate + H2O + 2 Oxidized ferredoxin (R08689, EC 1.17.7.1). Catalysed by (E)-4-hydroxy-3-methylbut-2-enyl-diphosphate synthase: X808_16780. Alternatively: 1-Hydroxy-2-methyl-2-butenyl 4-diphosphate + H2O + Oxidized flavodoxin <=> 2-C-Methyl-D-erythritol 2,4-cyclodiphosphate + Reduced flavodoxin (R10859, EC 1.17.7.3). Catalysed by (E)-4-hydroxy-3-methylbut-2-enyl-diphosphate synthase: X808_16780.
7) 1-Hydroxy-2-methyl-2-butenyl 4-diphosphate <=> Isopentenyl diphosphate. 1-Hydroxy-2-methyl-2-butenyl 4-diphosphate + 2 Reduced ferredoxin + 2 H+ <=> Isopentenyl diphosphate + 2 Oxidized ferredoxin + H2O (R05884, EC 1.17.7.4). Catalysed by 4-hydroxy-3-methylbut-2-en-1-yl diphosphate reductase: X808_20050.
8) Isopentenyl diphosphate <=> Dimethylallyl diphosphate. Reaction R01123. No gene is listed for this step.

Reaction sequence 50 (genes listed for only part of it):
1) Malonyl-[acyl-carrier protein] <=> Malonyl-[acp] methyl ester. Reaction R09543. No gene is listed for this step.
2) Malonyl-[acp] methyl ester <=> 3-Ketoglutaryl-[acp] methyl ester. Malonyl-[acp] methyl ester + Malonyl-[acyl-carrier protein] <=> 3-Ketoglutaryl-[acp] methyl ester + CO2 + Acyl-carrier protein (R10115, EC 2.3.1.41). Catalysed by 3-oxoacyl-[acyl-carrier-protein] synthase I: X808_5550.
3) 3-Ketoglutaryl-[acp] methyl ester <=> 3-Hydroxyglutaryl-[acp] methyl ester. 3-Ketoglutaryl-[acp] methyl ester + NADPH + H+ <=> 3-Hydroxyglutaryl-[acp] methyl ester + NADP+ (R10116, EC 1.1.1.100). Catalysed by 3-oxoacyl-[acyl-carrier protein] reductase: X808_18990.
4) 3-Hydroxyglutaryl-[acp] methyl ester <=> Enoylglutaryl-[acp] methyl ester. 3-Hydroxyglutaryl-[acp] methyl ester <=> Enoylglutaryl-[acp] methyl ester + H2O (R10117, EC 4.2.1.59). Catalysed by 3-hydroxyacyl-[acyl-carrier-protein] dehydratase: X808_8230.
5) Enoylglutaryl-[acp] methyl ester <=> Glutaryl-[acp] methyl ester. Enoylglutaryl-[acp] methyl ester + NADPH + H+ <=> Glutaryl-[acp] methyl ester + NADP+ (R10118, EC 1.3.1.10). Catalysed by enoyl-[acyl-carrier protein] reductase I: X808_11630.
6) Glutaryl-[acp] methyl ester <=> 3-Ketopimeloyl-[acp] methyl ester. Glutaryl-[acp] methyl ester + Malonyl-[acyl-carrier protein] <=> 3-Ketopimeloyl-[acp] methyl ester + CO2 + Acyl-carrier protein (R10119, EC 2.3.1.41). Catalysed by 3-oxoacyl-[acyl-carrier-protein] synthase I: X808_5550.
7) 3-Ketopimeloyl-[acp] methyl ester <=> 3-Hydroxypimeloyl-[acp] methyl ester. 3-Ketopimeloyl-[acp] methyl ester + NADPH + H+ <=> 3-Hydroxypimeloyl-[acp] methyl ester + NADP+ (R10120, EC 1.1.1.100). Catalysed by 3-oxoacyl-[acyl-carrier protein] reductase: X808_18990.
8) 3-Hydroxypimeloyl-[acp] methyl ester <=> Enoylpimeloyl-[acp] methyl ester. 3-Hydroxypimeloyl-[acp] methyl ester <=> Enoylpimeloyl-[acp] methyl ester + H2O (R10121, EC 4.2.1.59). Catalysed by 3-hydroxyacyl-[acyl-carrier-protein] dehydratase: X808_8230.
9) Enoylpimeloyl-[acp] methyl ester <=> Pimeloyl-[acyl-carrier protein] methyl ester. Enoylpimeloyl-[acp] methyl ester + NADPH + H+ <=> Pimeloyl-[acyl-carrier protein] methyl ester + NADP+ (R10122, EC 1.3.1.10). Catalysed by enoyl-[acyl-carrier protein] reductase I: X808_11630.
10) Pimeloyl-[acyl-carrier protein] methyl ester <=> Pimeloyl-[acyl-carrier protein]. Reaction R09725. No gene is listed for this step.

Reaction sequence 51 (genes listed for only part of it):
1) L-Glutamine <=> Carbamoyl phosphate. Reaction R00575. No gene is listed for this step.
2) Carbamoyl phosphate <=> N-Carbamoyl-L-aspartate. Reaction R01397. No gene is listed for this step.
3) N-Carbamoyl-L-aspartate <=> (S)-Dihydroorotate. Reaction R01993. No gene is listed for this step.
4) (S)-Dihydroorotate <=> Orotate. (S)-Dihydroorotate + Fumarate <=> Orotate + Succinate (R01867, EC 1.3.98.1). Catalysed by dihydroorotate dehydrogenase (fumarate): X808_6700. Alternatively: (S)-Dihydroorotate + Quinone <=> Orotate + Hydroquinone (R01868, EC 1.3.5.2). Catalysed by dihydroorotate dehydrogenase: X808_8570.
5) Orotate + 5-Phospho-alpha-D-ribose 1-diphosphate <=> Orotidine 5'-phosphate. Orotidine 5'-phosphate + Diphosphate <=> Orotate + 5-Phospho-alpha-D-ribose 1-diphosphate (R01870, EC 2.4.2.10). Catalysed by orotate phosphoribosyltransferase: X808_7590.
6) Orotidine 5'-phosphate <=> UMP. Orotidine 5'-phosphate <=> UMP + CO2 (R00965, EC 4.1.1.23). Catalysed by orotidine-5'-phosphate decarboxylase: X808_10010.

Reaction sequence 52 (genes listed for only part of it):
1) AMP <=> IMP. Reaction R00181. No gene is listed for this step.
2) IMP <=> Inosine. IMP + H2O <=> Inosine + Orthophosphate (R01126, EC 3.1.3.5). Catalysed by 5'/3'-nucleotidase: X808_18290; 5'-nucleotidase / UDP-sugar diphosphatase: X808_10030.
3) From the substrate of step 1: AMP <=> Adenosine. AMP + H2O <=> Adenosine + Orthophosphate (R00183, EC 3.1.3.5). Catalysed by 5'/3'-nucleotidase: X808_18290; 5'-nucleotidase / UDP-sugar diphosphatase: X808_10030.
4) Adenosine <=> Inosine. Adenosine + H2O <=> Inosine + Ammonia (R01560, EC 3.5.4.4). Catalysed by purine-nucleoside/S-methyl-5'-thioadenosine phosphorylase / adenosine deaminase: X808_11160.
5) Inosine <=> Hypoxanthine. Inosine + Orthophosphate <=> Hypoxanthine + alpha-D-Ribose 1-phosphate (R01863, EC 2.4.2.1). Catalysed by purine-nucleoside phosphorylase: X808_15450; purine-nucleoside/S-methyl-5'-thioadenosine phosphorylase / adenosine deaminase: X808_11160.
6) Hypoxanthine <=> Xanthine. Reaction R01768 or R01769. No gene is listed for this step.
7) Xanthine <=> Urate. Reaction R02103 or R02107. No gene is listed for this step.

Reaction sequence 53:
1) Chorismate <=> Prephenate (R01715, EC 5.4.99.5). Catalysed by chorismate mutase / prephenate dehydratase: X808_4920; chorismate mutase / prephenate dehydrogenase: X808_5890.
2) Prephenate <=> Phenylpyruvate. Prephenate <=> Phenylpyruvate + H2O + CO2 (R01373, EC 4.2.1.51). Catalysed by chorismate mutase / prephenate dehydratase: X808_4920.
3) Phenylpyruvate <=> L-Phenylalanine. L-Phenylalanine + 2-Oxoglutarate <=> Phenylpyruvate + L-Glutamate (R00694, EC 2.6.1.1, 2.6.1.9). Catalysed by aspartate aminotransferase: X808_10800; histidinol-phosphate aminotransferase: X808_2520, X808_9730.

Reaction sequence 54:
1) Chorismate <=> Prephenate. Reaction R01715 (X808_4920, X808_5890), as in step 1 of reaction sequence 53.
2) Prephenate <=> 3-(4-Hydroxyphenyl)pyruvate. Prephenate + NAD+ <=> 3-(4-Hydroxyphenyl)pyruvate + CO2 + NADH + H+ (R01728, EC 1.3.1.12). Catalysed by chorismate mutase / prephenate dehydrogenase: X808_5890.
3) 3-(4-Hydroxyphenyl)pyruvate <=> L-Tyrosine. L-Tyrosine + 2-Oxoglutarate <=> 3-(4-Hydroxyphenyl)pyruvate + L-Glutamate (R00734, EC 2.6.1.1, 2.6.1.9). Catalysed by aspartate aminotransferase: X808_10800; histidinol-phosphate aminotransferase: X808_2520, X808_9730.

Reaction sequence 55:
1) Tetrahydrofolate <=> 5,10-Methylenetetrahydrofolate. 5,10-Methylenetetrahydrofolate + Glycine + H2O <=> Tetrahydrofolate + L-Serine (R00945, EC 2.1.2.1). Catalysed by glycine hydroxymethyltransferase: X808_5340.
2) 5,10-Methylenetetrahydrofolate <=> 5,10-Methenyltetrahydrofolate. 5,10-Methylenetetrahydrofolate + NADP+ <=> 5,10-Methenyltetrahydrofolate + NADPH (R01220, EC 1.5.1.5). Catalysed by methylenetetrahydrofolate dehydrogenase (NADP+) / methenyltetrahydrofolate cyclohydrolase: X808_7030.

Name of this pathway: Metabolic pathways - Mannheimia varigena USDA-ARS-USMARC-1296
KEGG pathway mvi01100
